Cardiolipin Biosynthesis CL(a-13:0/a-21:0/18:2(9Z,11Z)/i-19:0) (SMP0044624, PW045528)

Organism: Homo sapiens
Category: Disease

Summary
Cardiolipin (CL) is an important component of the inner mitochondrial membrane where it constitutes about 20% of the total lipid composition. It is essential for the optimal function of numerous enzymes that are involved in mitochondrial energy metabolism. (Wikipedia) Cardiolipin biosynthesis occurs mainly in the mitochondria, but there also exists an alternative synthesis route for CDP-diacylglycerol that takes place in the endoplasmic reticulum. This second route may supplement this pathway. All membrane-localized enzymes are coloured dark green in the image. First, dihydroxyacetone phosphate (or glycerone phosphate) from glycolysis is used by the cytosolic enzyme glycerol-3-phosphate dehydrogenase [NAD(+)] to synthesize sn-glycerol 3-phosphate. Second, the mitochondrial outer membrane enzyme glycerol-3-phosphate acyltransferase esterifies an acyl-group to the sn-1 position of sn-glycerol 3-phosphate to form 1-acyl-sn-glycerol 3-phosphate (lysophosphatidic acid or LPA). Third, the enzyme 1-acyl-sn-glycerol-3-phosphate acyltransferase converts LPA into phosphatidic acid (PA or 1,2-diacyl-sn-glycerol 3-phosphate) by esterifying an acyl-group to the sn-2 position of the glycerol backbone. PA is then transferred to the inner mitochondrial membrane to continue cardiolipin synthesis. Fourth, magnesium-dependent phosphatidate cytidylyltransferase catalyzes the conversion of PA into CDP-diacylglycerol. Fifth, CDP-diacylglycerol--glycerol-3-phosphate 3-phosphatidyltransferase synthesizes phosphatidylglycerophosphate (PGP). Sixth, phosphatidylglycerophosphatase and protein-tyrosine phosphatase dephosphorylates PGP to form phosphatidylglycerol (PG). Last, cardiolipin synthase catalyzes the synthesis of cardiolipin by transferring a phosphatidyl group from a second CDP-diacylglycerol to PG. It requires a divalent metal cation cofactor. Newly synthesized cardiolipins undergo remodeling, a process carried out by the enzyme tafazzin. A mutated tafazzin gene disrupts this post-synthetic remodeling and causes Barth syndrome (BTHS), an X-linked human disease (PMID: 16973164). BTHS patients seem to lack acyl specificity and consequently, many potential cardiolipin species can exist (PMID: 16226238).

Proteins
Phosphatidate cytidylyltransferase 2 (CDS2, O95674); Cardiolipin synthase (CRLS1, Q9UJA2); CDP-diacylglycerol--glycerol-3-phosphate 3-phosphatidyltransferase, mitochondrial (PGS1, Q32NB8); Glycerol-3-phosphate acyltransferase 1, mitochondrial (GPAM, Q9HCL2); Glycerol-3-phosphate dehydrogenase [NAD(+)], cytoplasmic (GPD1, P21695); Phosphatidylglycerophosphatase and protein-tyrosine phosphatase 1 (PTPMT1, Q8WUK0); 1-acyl-sn-glycerol-3-phosphate acyltransferase epsilon (AGPAT5, Q9NUQ2)

Metabolites
Anteisoheneicosanoyl-CoA; Anteisotridecanoyl-CoA; CDP-DG(18:2(9Z,11Z)/i-19:0); CDP-DG(a-13:0/a-21:0); CL(a-13:0/a-21:0/18:2(9Z,11Z)/i-19:0); Coenzyme A; Cytidine monophosphate; Cytidine triphosphate; Dihydroxyacetone phosphate; Glycerol 3-phosphate; Hydrogen Ion; LPA(a-13:0/0:0); NAD; NADH; PA(a-13:0/a-21:0); PG(a-13:0/a-21:0); PGP(a-13:0/a-21:0); Phosphate; Pyrophosphate; Water

Reactions
1. NADH + Dihydroxyacetone phosphate + Hydrogen Ion => NAD + Glycerol 3-phosphate; catalyst: Glycerol-3-phosphate dehydrogenase [NAD(+)], cytoplasmic (GPD1)
2. Anteisotridecanoyl-CoA + Glycerol 3-phosphate => Coenzyme A + LPA(a-13:0/0:0); catalyst: Glycerol-3-phosphate acyltransferase 1, mitochondrial (GPAM)
3. Anteisoheneicosanoyl-CoA + LPA(a-13:0/0:0) => Coenzyme A + PA(a-13:0/a-21:0); catalyst: 1-acyl-sn-glycerol-3-phosphate acyltransferase epsilon (AGPAT5)
4. Cytidine triphosphate + PA(a-13:0/a-21:0) => CDP-DG(a-13:0/a-21:0) + Pyrophosphate; catalyst: Phosphatidate cytidylyltransferase 2 (CDS2); EC 2.7.7.41
5. CDP-DG(a-13:0/a-21:0) + Glycerol 3-phosphate => Cytidine monophosphate + PGP(a-13:0/a-21:0); catalyst: CDP-diacylglycerol--glycerol-3-phosphate 3-phosphatidyltransferase, mitochondrial (PGS1); EC 2.7.8.5
6. PGP(a-13:0/a-21:0) + Water => PG(a-13:0/a-21:0) + Phosphate; catalyst: Phosphatidylglycerophosphatase and protein-tyrosine phosphatase 1 (PTPMT1)
7. PG(a-13:0/a-21:0) + CDP-DG(18:2(9Z,11Z)/i-19:0) => Cytidine monophosphate + CL(a-13:0/a-21:0/18:2(9Z,11Z)/i-19:0); catalyst: Cardiolipin synthase (CRLS1)

Linked pathways
Glycolysis via Dihydroxyacetone phosphate

References
PMID 16678169, PMID 21173190, PMID 22409430, PMID 18238778, PMID 16460752, PMID 24549054, PMID 7772607, PMID 14702039, PMID 17974005